A KEGG organism pathway
Organism: Clostridium beijerinckii NCIMB 14988 (Prokaryotes > Bacteria > Clostridia > Clostridium)
Genes are placed on KEGG's reference pathway by orthology. The organism may not use every step.

## Reactions
Phosphoenolpyruvate <=> 3-Phosphonopyruvate (R00661, EC 5.4.2.9). Catalysed by phosphoenolpyruvate phosphomutase / 2-hydroxyethylphosphonate cytidylyltransferase: LF65_04862.
3-Phosphonopyruvate => Phosphonoacetaldehyde. 3-Phosphonopyruvate <=> Phosphonoacetaldehyde + CO2 (R04053, EC 4.1.1.82). Catalysed by phosphonopyruvate decarboxylase: LF65_04861.
Phosphonoacetate => Acetate. Phosphonoacetate + H2O <=> Acetate + Orthophosphate (R00318, EC 3.11.1.2). Catalysed by phosphonoacetate hydrolase: LF65_03952.
2-Aminoethylphosphonate => Phosphonoacetaldehyde. 2-Aminoethylphosphonate + Pyruvate <=> Phosphonoacetaldehyde + L-Alanine (R04152, EC 2.6.1.37). Catalysed by 2-aminoethylphosphonate-pyruvate transaminase: LF65_04860.

Name of this pathway: Phosphonate and phosphinate metabolism - Clostridium beijerinckii NCIMB 14988
KEGG pathway cbei00440
Class: Metabolism > Metabolism of other amino acids
